One subsystem of sf301 (PaulineGHG/aucomana), a genome-scale metabolic model of an organism or community that the file does not name: 4 reactions and 3 genes.

1. phosphopantothenate-cysteine ligase
   (R)-4'-phosphopantothenate + L-cysteine + CTP -> (R)-4'-phosphopantothenoyl-L-cysteine + H+ + diphosphate + CMP  (cytosol)
   Genes: SF3678

2. N-[(R)-4'-Phosphopantothenoyl]-L-cysteine carboxy-lyase
   H+ + (R)-4'-phosphopantothenoyl-L-cysteine -> 4'-phosphopantetheine + CO2  (cytosol)
   Genes: SF3678

3. putative enzyme of lipopolysaccharide synthesis
   H+ + 4'-phosphopantetheine + ATP -> 3'-dephospho-CoA + diphosphate  (cytosol)
   Genes: SF3673

4. ATP:dephospho-CoA 3'-phosphotransferase
   3'-dephospho-CoA + ATP -> H+ + CoA + ADP  (cytosol)
   Genes: SF0100

Subsystem: coenzyme A biosynthesis I (prokaryotic)